Inorganic polyphosphates metabolism in Pantoea dispersa
Subsystem of Pantoea.dispersa_20_model (LanCong07/maize), a genome-scale metabolic model of Pantoea dispersa. It holds 3 reactions.
The model file names no subsystems; reactions are grouped by the subsystem or pathway that their identifiers have in BiGG, VMH, KEGG or MetaCyc, so a group may be only a fragment of its pathway.

- H2O + Diphosphate → 2 Phosphate + H+ in the cytosol. Inorganic diphosphatase, no gene assigned.
- 47 GDP + Polyphosphate 50 → 47 GTP + Inorganic triphosphate in the cytosol. Polyphosphate utilization  GDP dependent, no gene assigned.
- 47 ATP + Inorganic triphosphate ⇌ 47 ADP + Polyphosphate 50 in the cytosol. Polyphosphate kinase  PolyP synthesis, no gene assigned.